Pyrimidine metabolism in an organism or community that the file does not name
Subsystem of PnecC-FNE-F8_SEED_model (celawson87/reverseEcology), a genome-scale metabolic model of an organism or community that the file does not name. It holds 33 reactions and 30 genes.
The model file names no subsystems; reactions are grouped by the subsystem or pathway that their identifiers have in BiGG, VMH, KEGG or MetaCyc, so a group may be only a fragment of its pathway.

1. ATP:nucleoside-diphosphate phosphatransferase, EC 2.7.4.6
   ATP + UDP ⇌ UTP + ADP  (cytosol_0)
   Genes: PnecC-FNE-F8_CDS_2547

2. UTP:ammonia ligase(ADP-forming), EC 6.3.4.2
   ATP + NH3 + UTP ⇌ 2 H+ + Phosphate + ADP + CTP  (cytosol_0)
   Genes: PnecC-FNE-F8_CDS_3000

3. ATP:nucleoside-diphosphate phosphatransferase, EC 2.7.4.6
   ATP + CDP ⇌ ADP + CTP  (cytosol_0)
   Genes: PnecC-FNE-F8_CDS_2547

4. CTP aminohydrolase, EC 3.5.4.13
   H+ + H2O + CTP → NH3 + UTP  (cytosol_0)
   Genes: PnecC-FNE-F8_CDS_3643

5. UTP:ammonia ligase(ADP-forming), EC 6.3.4.2
   ATP + H2O + UTP + L-Glutamine → 2 H+ + Phosphate + L-Glutamate + ADP + CTP  (cytosol_0)
   Genes: PnecC-FNE-F8_CDS_3000

6. ATP:CMP phosphotransferase, EC 2.7.4.14
   ATP + dCMP ⇌ dCDP + ADP  (cytosol_0)
   Genes: PnecC-FNE-F8_CDS_4399

7. ATP:nucleoside-diphosphate phosphatransferase, EC 2.7.4.6
   ATP + dCDP ⇌ dCTP + ADP  (cytosol_0)
   Genes: PnecC-FNE-F8_CDS_2547

8. dCTP aminohydrolase, EC 3.5.4.13
   H+ + H2O + dCTP → dUTP + NH3  (cytosol_0)
   Genes: PnecC-FNE-F8_CDS_3643

9. ATP:nucleoside-diphosphate phosphatransferase, EC 2.7.4.6
   ATP + dUDP ⇌ dUTP + ADP  (cytosol_0)
   Genes: PnecC-FNE-F8_CDS_2547

10. dUTP nucleotidohydrolase, EC 3.6.1.23
   dUTP + H2O → PPi + dUMP  (cytosol_0)
   Genes: PnecC-FNE-F8_CDS_4582

11. 5,10-Methylenetetrahydrofolate:dUMP C-methyltransferase, EC 2.1.1.45
   dUMP + 5-10-Methylenetetrahydrofolate → Dihydrofolate + dTMP  (cytosol_0)
   Genes: PnecC-FNE-F8_CDS_3566

12. ATP:dTMP phosphotransferase, EC 2.7.4.9
   ATP + dTMP ⇌ dTDP + ADP  (cytosol_0)
   Genes: PnecC-FNE-F8_CDS_4683

13. ATP:nucleoside-diphosphate phosphatransferase, EC 2.7.4.6
   ATP + dTDP ⇌ TTP + ADP  (cytosol_0)
   Genes: PnecC-FNE-F8_CDS_2547

14. Thymidylate 5'-phosphohydrolase, EC 3.1.3.5
   H2O + dTMP → H+ + Thymidine + Phosphate  (cytosol_0)
   Genes: PnecC-FNE-F8_CDS_4095

15. 5'-nucleotidase (dUMP), EC 3.1.3.5
   H2O + dUMP → Deoxyuridine + H+ + Phosphate  (cytosol_0)
   Genes: PnecC-FNE-F8_CDS_4095 or PnecC-FNE-F8_CDS_2553

16. UMP:pyrophosphate phosphoribosyltransferase, EC 2.4.2.9
   Uracil + PRPP → UMP + PPi  (cytosol_0)
   Genes: PnecC-FNE-F8_CDS_2828 and PnecC-FNE-F8_CDS_2828

17. Uridine 5'-monophosphate phosphohydrolase, EC 3.1.3.5
   UMP + H2O → Uridine + H+ + Phosphate  (cytosol_0)
   Genes: PnecC-FNE-F8_CDS_4095

18. Uracil hydro-lyase (adding D-ribose 5-phosphate), EC 4.2.1.70
   Uracil + ribose-5-phosphate → H2O + Pseudouridine 5'-phosphate  (cytosol_0)
   Genes: ((PnecC-FNE-F8_CDS_4263 or PnecC-FNE-F8_CDS_2466) and PnecC-FNE-F8_CDS_3774) or unknown genes and PnecC-FNE-F8_CDS_3976 and PnecC-FNE-F8_CDS_2976 and PnecC-FNE-F8_CDS_3769 and PnecC-FNE-F8_CDS_3557)

19. (S)-Dihydroorotate:oxygen oxidoreductase, EC 1.3.99.11
   S-Dihydroorotate + O2 → Orotate + H2O2  (cytosol_0)
   Genes: PnecC-FNE-F8_CDS_2496

20. Orotidine-5'-phosphate:pyrophosphate phosphoribosyltransferase, EC 2.4.2.10
   Orotate + PRPP → PPi + Orotidylic acid  (cytosol_0)
   Genes: PnecC-FNE-F8_CDS_4229

21. Orotidine-5'-phosphate carboxy-lyase, EC 4.1.1.23
   H+ + Orotidylic acid → UMP + CO2  (cytosol_0)
   Genes: PnecC-FNE-F8_CDS_2801

22. Cytidine-5'-monophosphate phosphohydrolase, EC 3.1.3.5
   H2O + CMP → Cytidine + H+ + Phosphate  (cytosol_0)
   Genes: PnecC-FNE-F8_CDS_4095

23. ITP:cytidine 5'-phosphotransferase, EC 2.7.1.48
   Cytidine + ITP ⇌ IDP + CMP  (cytosol_0)
   Genes: PnecC-FNE-F8_CDS_4399

24. ATP:CMP phosphotransferase, EC 2.7.4.14
   ATP + CMP ⇌ CDP + ADP  (cytosol_0)
   Genes: PnecC-FNE-F8_CDS_4399

25. 2'-Deoxycytidine diphosphate:oxidized-thioredoxin 2'-oxidoreductase, EC 1.17.4.1
   CDP + trdrd → trdox + H2O + dCDP  (cytosol_0)
   Genes: PnecC-FNE-F8_CDS_3008 or PnecC-FNE-F8_CDS_3009

26. TRDR, EC 1.8.1.9
   trdox + H+ + NADPH ⇌ NADP + trdrd  (cytosol_0)
   Genes: PnecC-FNE-F8_CDS_2960 or PnecC-FNE-F8_CDS_3694 or PnecC-FNE-F8_CDS_3565

27. 2'-Deoxyuridine 5'-diphosphate:oxidized-thioredoxin, EC 1.17.4.1
   UDP + trdrd → trdox + H2O + dUDP  (cytosol_0)
   Genes: PnecC-FNE-F8_CDS_3008 or PnecC-FNE-F8_CDS_3009

28. 2'-Deoxycytidine 5'-monophosphate phosphohydrolase, EC 3.1.3.5
   dCMP + H2O → H+ + Phosphate + Deoxycytidine  (cytosol_0)
   Genes: PnecC-FNE-F8_CDS_4095

29. (S)-Dihydroorotate amidohydrolase, EC 3.5.2.3
   H2O + S-Dihydroorotate ⇌ H+ + N-Carbamoyl-L-aspartate  (cytosol_0)
   Genes: PnecC-FNE-F8_CDS_4082

30. N-Carbamoyl-beta-alanine amidohydrolase, EC 3.5.1.6
   2 H+ + H2O + 3-Ureidopropanoate → beta-Alanine + NH3 + CO2  (cytosol_0)
   Genes: PnecC-FNE-F8_CDS_705

31. 3-Ureidoisobutyrate amidohydrolase, EC 3.5.1.6
   2 H+ + H2O + 3-Ureidoisobutyrate → 3-Aminoisobutanoate + NH3 + CO2  (cytosol_0)
   Genes: PnecC-FNE-F8_CDS_705

32. Carbon-dioxide:L-glutamine amido-ligase (ADP-forming,, EC 6.3.5.5
   2 ATP + H2O + L-Glutamine + H2CO3 → H+ + Phosphate + Carbamoylphosphate + L-Glutamate + 2 ADP  (cytosol_0)
   Genes: PnecC-FNE-F8_CDS_3251 and PnecC-FNE-F8_CDS_3250

33. Carbamoyl-phosphate:L-aspartate carbamoyltransferase, EC 2.1.3.2
   L-Aspartate + Carbamoylphosphate → 2 H+ + Phosphate + N-Carbamoyl-L-aspartate  (cytosol_0)
   Genes: PnecC-FNE-F8_CDS_2829

Genes: PnecC-FNE-F8_CDS_2547, PnecC-FNE-F8_CDS_2829, PnecC-FNE-F8_CDS_2801, PnecC-FNE-F8_CDS_4582, PnecC-FNE-F8_CDS_4399, PnecC-FNE-F8_CDS_3000, PnecC-FNE-F8_CDS_2828, PnecC-FNE-F8_CDS_4263, PnecC-FNE-F8_CDS_2466, PnecC-FNE-F8_CDS_3774, PnecC-FNE-F8_CDS_3976, PnecC-FNE-F8_CDS_2976, PnecC-FNE-F8_CDS_3769, PnecC-FNE-F8_CDS_3557, PnecC-FNE-F8_CDS_2496, PnecC-FNE-F8_CDS_4095, PnecC-FNE-F8_CDS_4683, PnecC-FNE-F8_CDS_3566, PnecC-FNE-F8_CDS_4082, PnecC-FNE-F8_CDS_3008, PnecC-FNE-F8_CDS_3009, PnecC-FNE-F8_CDS_3643, PnecC-FNE-F8_CDS_705, PnecC-FNE-F8_CDS_2553, PnecC-FNE-F8_CDS_3251, PnecC-FNE-F8_CDS_3250, PnecC-FNE-F8_CDS_2960, PnecC-FNE-F8_CDS_3694, PnecC-FNE-F8_CDS_3565, PnecC-FNE-F8_CDS_4229